Gut microbiome atlas model msp_0222: Reactions with no subsystem (part 2 of 3)
Organism: [Clostridium] sp. CAG:354 28 25 (metagenomic species pangenome msp_0222)
478 reactions.

- Glycerol-3-phosphate + fa12coa => CoA + 1-anteisoheptadecanoyl-sn-glycerol 3-phosphate in the cytosol. anteisoheptadecanoyl-glycerol-3-phosphate O-acyltransferase (EC 2.3.1.15), no gene assigned.
- fa12coa + 1-anteisoheptadecanoyl-sn-glycerol 3-phosphate => CoA + 1,2-dianteisoheptadecanoyl-sn-glycerol 3-phosphate in the cytosol. anteisoheptadecanoyl-1-acylglycerol-3-phosphate O-acyltransferase (EC 2.3.1.51), no gene assigned.
- Glycerol-3-phosphate + fa1coa => CoA + 1-isotetradecanoyl-sn-glycerol 3-phosphate in the cytosol. isotetradecanoyl-glycerol-3-phosphate O-acyltransferase (EC 2.3.1.15), no gene assigned.
- fa1coa + 1-isotetradecanoyl-sn-glycerol 3-phosphate => CoA + 1,2-diisotetradecanoyl-sn-glycerol 3-phosphate in the cytosol. isotetradecanoyl-1-acylglycerol-3-phosphate O-acyltransferase (EC 2.3.1.51), no gene assigned.
- Glycerol-3-phosphate + fa3coa => CoA + 1-isopentadecanoyl-sn-glycerol 3-phosphate in the cytosol. isopentadecanoyl-glycerol-3-phosphate O-acyltransferase (EC 2.3.1.15), no gene assigned.
- fa3coa + 1-isopentadecanoyl-sn-glycerol 3-phosphate => CoA + 1,2-diisopentadecanoyl-sn-glycerol 3-phosphate in the cytosol. isopentadecanoyl-1-acylglycerol-3-phosphate O-acyltransferase (EC 2.3.1.51), no gene assigned.
- Glycerol-3-phosphate + fa4coa => CoA + 1-anteisopentadecanoyl-sn-glycerol 3-phosphate in the cytosol. anteisopentadecanoyl-glycerol-3-phosphate O-acyltransferase (EC 2.3.1.15), no gene assigned.
- fa4coa + 1-anteisopentadecanoyl-sn-glycerol 3-phosphate => CoA + 1,2-dianteisopentadecanoyl-sn-glycerol 3-phosphate in the cytosol. anteisopentadecanoyl-1-acylglycerol-3-phosphate O-acyltransferase (EC 2.3.1.51), no gene assigned.
- Glycerol-3-phosphate + fa6coa => CoA + 1-isohexadecanoyl-sn-glycerol 3-phosphate in the cytosol. isohexadecanoyl-glycerol-3-phosphate O-acyltransferase (EC 2.3.1.15), no gene assigned.
- fa6coa + 1-isohexadecanoyl-sn-glycerol 3-phosphate => CoA + 1,2-diisohexadecanoyl-sn-glycerol 3-phosphate in the cytosol. isohexadecanoyl-1-acylglycerol-3-phosphate O-acyltransferase (EC 2.3.1.51), no gene assigned.
- ATP + CoA + H+ + ocdca => PPi + AMP + strcoa in the cytosol. fatty-acid-CoA ligase (octadecanoate transport via vectoral Co-A coupling) (EC 6.2.1.3), no gene assigned.
- strcoa + 1-octadecanoyl-sn-glycerol 3-phosphate => CoA + 1,2-dioctadecanoyl-sn-glycerol 3-phosphate in the cytosol. stearoyl-1-acylglycerol-3-phosphate O-acyltransferase (EC 2.3.1.51), no gene assigned.
- ATP + CoA + H+ + hexadecenoate => PPi + AMP + Hexadecenoyl-CoA in the cytosol. fatty-acid-CoA ligase (hexadecenoate transport via vectoral Co-A coupling) (EC 6.2.1.3), no gene assigned.
- Myristoyl-CoA + 1-tetradecanoyl-sn-glycerol 3-phosphate => CoA + 1,2-ditetradecanoyl-sn-glycerol 3-phosphate in the cytosol. myristoyl-1-acylglycerol-3-phosphate O-acyltransferase (EC 2.3.1.51), no gene assigned.
- ATP + CoA + H+ + octadecenoate => PPi + AMP + Octadecenoyl-CoA in the cytosol. fatty-acid-CoA ligase (octadecenoate transport via vectoral Co-A coupling) (EC 6.2.1.3), no gene assigned.
- H2O + 1-tetradec-7-enoyl-sn-glycerol 3-phosphate => H+ + Glycerol-3-phosphate + tetradecenoate in the cytosol. Lysophospholipase L1 (2-acylglycerophosphotidate, n-C14:1) (periplasm) (EC 3.1.1.5), no gene assigned.
- ATP + CoA + H+ + tetradecenoate => PPi + AMP + Tetradecenoyl-CoA in the cytosol. fatty-acid-CoA ligase (tetradecenoate transport via vectoral Co-A coupling) (EC 6.2.1.3), no gene assigned.
- Dodecanoyl-ACP + 1-dodecanoyl-sn-glycerol 3-phosphate => ACP + 1,2-didodecanoyl-sn-glycerol 3-phosphate in the cytosol. 1-tetradecanoyl-sn-glycerol 3-phosphate O-acyltransferase (n-C12:0) (EC 2.3.1.51), no gene assigned.
- H2O + 1-dodecanoyl-sn-glycerol 3-phosphate => H+ + Glycerol-3-phosphate + ddca in the cytosol. Lysophospholipase L1 (2-acylglycerophosphotidate, n-C12:0) (periplasm) (EC 3.1.1.5), no gene assigned.
- ATP + CoA + H+ + ddca => PPi + AMP + Lauroyl-CoA in the cytosol. fatty-acid-CoA ligase (dodecanoate transport via vectoral Co-A coupling) (EC 6.2.1.3), no gene assigned.
- 2 S + Dethiobiotin => BIOT + H2S in the cytosol. Dethiobiotin:sulfur sulfurtransferase (EC 2.8.1.6), no gene assigned.
- ATP + H+ + BIOT + Apo-[acetyl-CoA carboxylase] => PPi + AMP + Holo-[acetyl-CoA carboxylase] in the cytosol. Biotin:apo-[acetyl-CoA:carbondioxide ligase (ADP-forming)] ligase (EC 6.3.4.15), no gene assigned.
- NADH + Dulcose => NAD + 3 H+ + Galactose in the cytosol. D-Galactose:NAD+ 1-oxidoreductase (EC 1.1.1.21), no gene assigned.
- beta D-Galactose <=> Galactose in the cytosol. aldose-1-epimerase (EC 5.1.3.3), no gene assigned.
- NADPH + Dulcose => NADP + 3 H+ + Galactose in the cytosol. D-Galactose:NADP+ 1-oxidoreductase (EC 1.1.1.21), no gene assigned.
- H2O + sn-glycero-3-Phospho-1-inositol => Glycerol-3-phosphate + L-Inositol in the cytosol. sn-Glycero-3-phospho-1-inositol glycerophosphohydrolase (EC 3.1.4.44, 3.1.4.46), no gene assigned.
- H2O + S-Ribosylhomocysteine => D-Ribose + Homocysteine in the cytosol. S-(5-deoxy-D-ribos-5-yl)-L-homocysteine homocysteine-lyase (EC 4.4.1.21), no gene assigned.
- H2O + Lactose-6-phosphate => Phosphate + H+ + LACT in the cytosol. Lactose 6-phosphate galactohydrolase (EC 3.2.1.23), no gene assigned.
- H2O + LACT => D-Glucose + Galactose in the cytosol. Lactose galactohydrolase (EC 3.2.1.108, 3.2.1.23), no gene assigned.
- Maltose + Maltohexaose <=> D-Glucose + Maltoheptaose in the cytosol. Amylomaltase (maltohexaose) (EC 2.4.1.25), no gene assigned.
- ATP + D-Glucose => ADP + beta-D-Glucose 6-phosphate in the cytosol. Glucokinase (EC 2.7.1.2), no gene assigned.
- H2O + alpha-Methyl-D-glucoside <=> D-Glucose + Methanol in the cytosol. beta-glucosidase (methyl-alpha-D-glucoside) (EC 3.2.1.21), no gene assigned.
- H2O + beta-Methylglucoside <=> D-Glucose + Methanol in the cytosol. beta-glucosidase (EC 3.2.1.21), no gene assigned.
- H2O + Protein glutamate methyl ester <=> H+ + Methanol + Protein glutamate in the cytosol. Protein-L-glutamate-O4-methyl-ester acylhydrolase (EC 3.1.1.61), no gene assigned.
- S-Adenosyl-L-methionine + Protein glutamate => S-Adenosyl-homocysteine + Protein glutamate methyl ester in the cytosol. S-Adenosyl-L-methionine:protein-L-glutamate O-methyltransferase (EC 2.1.1.80), no gene assigned.
- NAD + Dihydrolipoamide <=> NADH + H+ + Lipoamide in the cytosol. Dihydrolipoamide:NAD+ oxidoreductase (EC 1.8.1.4), no gene assigned.
- H+ + Lipoamide + 2-Oxoadipate => CO2 + S-Glutaryldihydrolipoamide in the cytosol. 2-Oxoadipate:lipoamde 2-oxidoreductase(decarboxylating and (EC 1.2.4.2), no gene assigned.
- H2O + Brachiose => 2 D-Glucose in the cytosol. Isomaltose 6-alpha-D-glucanohydrolase (EC 3.2.1.10), no gene assigned.
- NADH + H+ + 3-Oxo-2-methylpropanoate => NAD + 3-Hydroxyisobutyrate in the cytosol. 3-Hydroxy-2-methylpropanoate:NAD+ oxidoreductase (EC 1.1.1.31, 1.1.1.35), no gene assigned.
- ATP + Streptomycin => PPi + 3''-Adenylylstreptomycin in the cytosol. ATP:streptomycin 3''-adenylyltransferase (EC 2.7.7.47), no gene assigned.
- Phosphate + N-D-Ribosylpyrimidine <=> Pyrimidine + Ribose 1-phosphate in the cytosol. Pyrimidine-nucleoside:orthophosphate alpha-D-ribosyltransferase (EC 2.4.2.2), no gene assigned.
- Phosphate + H+ + Nebularine <=> Purine + Ribose 1-phosphate in the cytosol. Purine nucleoside:orthophosphate ribosyltransferase (EC 2.4.2.1), no gene assigned.
- NADPH + H+ + 5-Dehydroshikimate => NADP + Shikimate in the cytosol. Shikimate:NADP+ 5-oxidoreductase (EC 1.1.1.25), no gene assigned.
- NADH + H+ + 2-Oxopropanal => NAD + Lactaldehyde in the cytosol. Lactaldehyde:NAD+ 1-oxidoreductase (EC 1.1.1.21), no gene assigned.
- NADPH + H+ + Lactaldehyde => NADP + 1,2-Propanediol in the cytosol. Propane-1,2-diol:NAD+ 1-oxidoreductase (EC 1.1.1.21), no gene assigned.
- NADH + H+ + Cyclopentanone => NAD + Cyclopentanol in the cytosol. Cyclopentanol:NAD+ oxidoreductase (EC 1.1.1.163), no gene assigned.
- H2O + 3-Lysolecithin => Carboxylic acid + H+ + Glycerophosphocholine in the cytosol. 2-Acyl-sn-glycero-3-phosphocholine acylhydrolase (EC 3.1.1.5), no gene assigned.
- H2O + Oleate => (R)-10-Hydroxystearate in the cytosol. (R)-10-Hydroxystearate 10-hydro-lyase (EC 4.2.1.53), no gene assigned.
- dTDPglucose <=> dTDP-galactose in the cytosol. dTDPglucose 4-epimerase (EC 5.1.3.2), no gene assigned.
- 2-Oxo-3-hydroxyisovalerate => ALCTT in the cytosol. 2-Acetolactate methylmutase (EC 5.4.99.3, 1.1.1.86), no gene assigned.
- H2O + 3'-Ribonucleotide => Phosphate + H+ + Ribonucleoside in the cytosol. 3'-Ribonucleotide phosphohydrolase (EC 3.1.3.6), no gene assigned.
- H2O + 2',3'-Cyclic nucleotide => Nucleoside 3'-phosphate in the cytosol. Nucleoside-2',3'-cyclic-phosphate 3'-nucleotidohydrolase (EC 3.1.4.16), no gene assigned.
- H2O + Galactosylglycerol => Glycerol + Galactose in the cytosol. Galactosylglycerol galactohydrolase (EC 3.2.1.23), no gene assigned.
- NAD + (S,S)-2,3-Butanediol <=> NADH + H+ + (S)-Acetoin in the cytosol. (S,S)-Butane-2,3-diol:NAD+ oxidoreductase (EC 1.1.1.76), no gene assigned.
- H2O + Digalactosylceramide => Galactose + Cerebroside in the cytosol. Digalactosylceramide galactohydrolase (EC 3.2.1.22), no gene assigned.
- H2O + N-Acetylmuramoyl-Ala <=> L-Alanine + N-Acetyl-D-muramoate in the cytosol. N-Acetylmuramoyl-Ala amidohydrolase (EC 3.5.1.28), no gene assigned.
- H2O + N-Acetylmuramoyl-Ala <=> L-Alanine + N-Acetylmuramate in the cytosol. N-Acetylmuramoyl-Ala amidohydrolase (EC 3.5.1.28), no gene assigned.
- H2O + Globoside => N-Acetyl-D-chondrosamine + Trihexosylceramide in the cytosol. Trihexosylceramide N-acetylhexosaminohydrolase (EC 3.2.1.52), no gene assigned.
- 3-Phospho-D-erythronate <=> H2O + Phosphoenol-4-deoxy-3-tetrulosonate in the cytosol. 3-Phospho-D-erythronate hydro-lyase (EC 4.2.1.11), no gene assigned.
- NADH + H+ + Androstanolone => NAD + Androstan-3alpha,17beta-diol in the cytosol. Androstan-3alpha,17beta-diol:NAD+ oxidoreductase (EC 1.1.1.53), no gene assigned.
- H2O + Glycoprotein N-acetyl-D-glucosaminyl-phospho-D-mannose => N-Acetyl-D-glucosamine + Glycoprotein phospho-D-mannose in the cytosol. Glycoprotein-N-acetyl-D-glucosaminyl-phospho-D-mannose (EC 3.1.4.45), no gene assigned.
- H2O + Glycodeoxycholate <=> Glycine + Deoxycholate in the cytosol. Glycodeoxycholate amidohydrolase (EC 3.5.1.24), no gene assigned.
- H2O + L-Prolinylglycine <=> Glycine + L-Proline in the cytosol. aminopeptidase (pro-gly) (EC 3.4.11.2), no gene assigned.
- Phosphate + Glycine + 2 H+ + trdrd => H2O + NH3 + Acetylphosphate + trdox in the cytosol. acetyl-phosphate ammonia:thioredoxin disulfide (EC 1.21.4.2), no gene assigned.
- H2O + Methanamine + Acetylphosphate + trdox <=> Phosphate + 2 H+ + Sarcosine + trdrd in the cytosol. acetyl-phosphate methylamine:thioredoxin disulfide (EC 1.21.4.3), no gene assigned.
- APS + trdrd => AMP + Sulfite + trdox in the cytosol. APSPTi (EC 1.8.4.10), no gene assigned.
- H2O + trdox + Peptide-L-methionine <=> trdrd + Peptide-L-methionine (S)-S-oxide in the cytosol. peptide-L-methionine:thioredoxin-disulfide S-oxidoreductase (EC 1.8.4.11), no gene assigned.
- H2S2O3 + O-Acetyl-L-serine + trdrd => Acetate + Sulfite + L-Cysteine + trdox in the cytosol. cysteine synthase (Thiosulfate) (EC 4.2.99.8, 2.5.1.47, 2.5.1.49), no gene assigned.
- H2O + L-Methionine + trdox <=> trdrd + L-Methionine (S)-S-oxide in the cytosol. L-methionine:thioredoxin-disulfide S-oxidoreductase (EC 1.8.4.11, 1.8.4.13), no gene assigned.
- trdrd + Ribonucleoside diphosphate => H2O + 2'-Deoxyribonucleoside diphosphate + trdox in the cytosol. 2'-Deoxyribonucleoside diphosphate:oxidized-thioredoxin (EC 1.17.4.1), no gene assigned.
- Ribonucleoside triphosphate + trdrd => H2O + 2'-Deoxyribonucleoside triphosphate + trdox in the cytosol. 2'-Deoxyribonucleoside triphosphate:oxydized-thioredoxin (EC 1.17.4.2), no gene assigned.
- Phosphate + 2 H+ + BET + trdrd => H2O + Acetylphosphate + (CH3)3N + trdox in the cytosol. acetyl-phosphate trimethylamine:thioredoxin disulfide (EC 1.21.4.4), no gene assigned.
- L-Proline + Ubiquinone-8 => H+ + 1-Pyrroline-5-carboxylate + Ubiquinol-8 in the cytosol. proline oxidase (EC 1.5.1.2), no gene assigned.
- H2O + Taurodeoxycholate <=> Taurine + Deoxycholate in the cytosol. Taurodeoxycholate amidohydrolase (EC 3.5.1.24), no gene assigned.
- H2O + 1-Alkenylglycerophosphocholine => H+ + Glycerophosphocholine + Alkenate in the cytosol. 1-(1-Alkenyl)-sn-glycero-3-phosphocholine acylhydrolase (EC 3.1.1.5), no gene assigned.
- H2O + ATP + Selenomethionine <=> Phosphate + PPi + Se-Adenosylselenomethionine in the cytosol. ATP:L-methione S-adenosyltransferase (EC 2.5.1.6), no gene assigned.
- NAD + 5beta-Cholestane-3alpha,7alpha,26-triol <=> NADH + H+ + 3alpha,7alpha-Dihydroxy-5beta-cholestan-26-al in the cytosol. rxn03282 (EC 1.1.1.1), no gene assigned.
- H2O + Selenocystathionine <=> NH3 + 2-Oxobutyrate + Selenocysteine in the cytosol. Selenocystathionine Lysteine-lyase (deaminating) (EC 4.4.1.1), no gene assigned.
- 2 H2O + 4 H+ + Bilirubin-bisglucuronoside => 2 Glucuronate + D-Urobilinogen in the cytosol. Bilirubin beta-diglucuronide glucuronosohydrolase (EC 3.2.1.31), no gene assigned.
- 2 H2O + 6 H+ + Bilirubin-bisglucuronoside + Donor <=> 2 Glucuronate + D-Urobilinogen + Oxidized donor in the cytosol. Bilirubin beta-diglucuronide glucuronosohydrolase (EC 1.-.-.-, 3.2.1.31), no gene assigned.
- ATP + NH3 + Undecaprenyl-diphospho-N-acetylmuramoyl--N-acetylglucosamine-L-ala-D-glu-meso-2-6-diaminopimeloyl-D-ala-D-ala => ADP + Phosphate + H+ + Undecaprenyl-diphospho-N-acetylmuramoyl-(N-acetylglucosamine)-L-alanyl-D-glutaminyl-meso-2,6-diaminopimeloyl-D-alanyl-D-alanine in the cytosol. Undecaprenyl-diphospho-N-acetylmuramoyl-(N-acetylglucosamine)- (EC 6.3.1.2), no gene assigned.
- H2O + GA1 => Galactose + GA2 in the cytosol. Gal-beta1->3GalNAc-beta1->4Gal-beta1->4Glc-beta1->1'Cer (EC 3.2.1.23), no gene assigned.
- H2O + GA2 => N-Acetyl-D-chondrosamine + LacCer in the cytosol. beta-D-Galactosyl-1,4-beta-D-glucosylceramide (EC 3.2.1.52), no gene assigned.
- H2O + GQ1 => Neu5Ac + GT1b in the cytosol. Acylneuraminyl hydrolase (EC 3.2.1.18), no gene assigned.
- H2O + GT1b => Neu5Ac + GD1b in the cytosol. rxn03467 (EC 3.2.1.18), no gene assigned.
- trans-3-Chloro-2-propene-1-ol => 2 H+ + 3-Chloroallyl aldehyde in the cytosol. rxn03548 (EC 1.1.1.1), no gene assigned.
- cis-3-Chloro-2-propene-1-ol => 2 H+ + 3-Chloroallyl aldehyde in the cytosol. rxn03549 (EC 1.1.1.1), no gene assigned.
- H2O + 2-Hydroxy-5-methyl-cis,cis-muconic semialdehyde => Formate + H+ + 2-Oxohex-trans-4-enoate in the cytosol. 2-Hydroxy-5-methyl-cis,cis-muconic semialdehyde formylhydrolase (EC 3.7.1.9), no gene assigned.
- H2O + Formyl-L-methionyl peptide <=> Formate + H+ + Methionyl peptide in the cytosol. Formyl-L-methionyl peptide amidohydrolase (EC 3.5.1.88), no gene assigned.
- Isopentenyldiphosphate + all-trans-Hexaprenyl diphosphate => PPi + all-trans-Heptaprenyl diphosphate in the cytosol. trans-hexaprenyltranstransferase (EC 2.5.1.30), no gene assigned.
- Isopentenyldiphosphate + all-trans-Heptaprenyl diphosphate => PPi + Farnesylfarnesylgeraniol in the cytosol. rxn12008 (EC 2.5.1.-), no gene assigned.
- Isopentenyldiphosphate + Farnesylfarnesylgeraniol => PPi + Solanesyl diphosphate in the cytosol. (E)-octaprenyl-diphosphate:isopentenyl-diphosphate (EC 2.5.1.11), no gene assigned.
- Isopentenyldiphosphate + Solanesyl diphosphate => PPi + all trans Decaprenyl diphosphate in the cytosol. (E)-nonaprenyl-diphosphate:isopentenyl-diphosphatenonaprenyltranstransferase (EC 2.5.1.-), no gene assigned.
- Isopentenyldiphosphate + all trans Decaprenyl diphosphate => PPi + Bactoprenyl diphosphate in the cytosol. di-trans,poly-cis-decaprenyl-diphosphate:isopentenyl-diphosphate (EC 2.5.1.31), no gene assigned.
- Undecaprenyl-diphospho-N-acetylmuramoyl--N-acetylglucosamine-L-ala-D-glu-meso-2-6-diaminopimeloyl-D-ala-D-ala + two linked disacharide pentapeptide murein units (uncrosslinked, middle of chain) <=> Bactoprenyl diphosphate + three linked disacharide pentapeptide murein units (uncrosslinked, middle of chain) in the cytosol. murein polymerizing transglycosylase 2 (three linked units), no gene assigned.
- three linked disacharide pentapeptide murein units (uncrosslinked, middle of chain) <=> 2 D-Alanine + three disacharide linked murein units (pentapeptide crosslinked tetrapeptide (A2pm->D-ala) tetrapeptide corsslinked tetrapeptide (A2pm->D-ala)) (middle of chain) in the cytosol. murein crosslinking transpeptidase 1A:(A2pm->D-ala) (periplasm), no gene assigned.
- H2O + two disacharide linked murein units, pentapeptide crosslinked tetrapeptide (A2pm->D-ala) (middle of chain) <=> D-Alanine + two disacharide linked murein units, tetrapeptide corsslinked tetrapeptide (A2pm->D-ala) (middle of chain) in the cytosol. murein D,D-carboxypeptidase (murein5px4p) (periplasm) (EC 3.4.16.4), no gene assigned.
- H2O + three disacharide linked murein units (pentapeptide crosslinked tetrapeptide (A2pm->D-ala) tetrapeptide corsslinked tetrapeptide (A2pm->D-ala)) (middle of chain) <=> D-Alanine + three disacharide linked murein units (tetrapeptide crosslinked tetrapeptide (A2pm->D-ala) & tetrapeptide corsslinked tetrapeptide (A2pm->D-ala)) (middle of chain) in the cytosol. murein D,D-carboxypeptidase (murein5px4px4p) (periplasm) (EC 3.4.16.4), no gene assigned.
- H2O + two linked disacharide pentapeptide murein units (uncrosslinked, middle of chain) <=> D-Alanine + two linked disacharide pentapeptide and tetrapeptide murein units (uncrosslinked, middle of chain) in the cytosol. murein D,D-carboxypeptidase (murein5p5p) (periplasm) (EC 3.4.16.4), no gene assigned.
- H2O + two linked disacharide pentapeptide and tetrapeptide murein units (uncrosslinked, middle of chain) <=> D-Alanine + two linked disacharide tetrapeptide murein units (uncrosslinked, middle of chain) in the cytosol. murein D,D-carboxypeptidase (murein5p4p) (periplasm) (EC 3.4.16.4), no gene assigned.
- H2O + two linked disacharide pentapeptide and tripeptide murein units (uncrosslinked, middle of chain) <=> D-Alanine + two linked disacharide tetrapeptide and tripeptide murein units (uncrosslinked, middle of chain) in the cytosol. murein D,D-carboxypeptidase (murein5p3p) (periplasm) (EC 3.4.16.4), no gene assigned.
- H2O + two linked disacharide tetrapeptide murein units (uncrosslinked, middle of chain) <=> D-Alanine + two linked disacharide tetrapeptide and tripeptide murein units (uncrosslinked, middle of chain) in the cytosol. murein L,D-carboxypeptidase (murein4p4p) (periplasm) (EC 3.4.17.13), no gene assigned.
- H2O + two linked disacharide tetrapeptide and tripeptide murein units (uncrosslinked, middle of chain) <=> D-Alanine + two linked disacharide tripeptide murein units (uncrosslinked, middle of chain) in the cytosol. murein L,D-carboxypeptidase (murein4p3p) (periplasm) (EC 3.4.17.13), no gene assigned.
- H2O + two disacharide linked murein units, pentapeptide crosslinked tetrapeptide (A2pm->D-ala) (middle of chain) <=> two linked disacharide pentapeptide and tetrapeptide murein units (uncrosslinked, middle of chain) in the cytosol. murein D,D-endopeptidase (murein5px4p) (periplasm), no gene assigned.
- NADPH + H+ + GDP-4-keto-6-L-deoxygalactose => NADP + GDP-L-fucose in the cytosol. rxn04866 (EC 1.1.1.271), no gene assigned.
- GDP-L-fucose + 1,3-beta-D-Galactosyl-N-acetyl-D-glucosaminyl-R <=> GDP + 1,3-beta-D-Galactosyl-(alpha-1,4-L-fucosyl)-N-acetyl-D-glucosaminyl- R in the cytosol. GDP-L-fucose:beta-D-galactosyl-N-acetyl-D-glucosaminyl-R (EC 2.4.1.65), no gene assigned.
- GDP-L-fucose + 1,4-beta-Galactosyl-N-acetyl-D-glucosaminyl-R <=> GDP + 1,4-beta-D-Galactosyl-(alpha-1,3-L-fucosyl)-N-acetyl-D-glucosaminyl- R in the cytosol. GDP-L-fucose:1,4-beta-D-galactosyl-N-acetyl-D-glucosaminyl-R (EC 2.4.1.152), no gene assigned.
- NADH + H+ + L-Sorbose => NAD + L-Iditol in the cytosol. L-iditol:NAD+ 2-oxidoreductase (EC 1.1.1.14), no gene assigned.
- NADPH + H+ + CoA-disulfide => NADP + 2 CoA in the cytosol. CoA:NADP+ oxidoreductase (EC 1.8.1.14), no gene assigned.
- H2O + 5'-Ribonucleotide => Phosphate + H+ + Ribonucleoside in the cytosol. 5'-ribonucleotide phosphohydrolase (EC 3.1.3.5), no gene assigned.
- ATP + CoA + H+ + fa1 => PPi + AMP + fa1coa in the cytosol. FACOAL140(ISO) (EC 6.2.1.3), no gene assigned.
- ATP + CoA + H+ + fa4 => PPi + AMP + fa4coa in the cytosol. FACOAL150(anteiso) (EC 6.2.1.3), no gene assigned.
- ATP + CoA + H+ + fa3 => PPi + AMP + fa3coa in the cytosol. FACOAL150(ISO) (EC 6.2.1.3), no gene assigned.
- ATP + CoA + H+ + fa6 => PPi + AMP + fa6coa in the cytosol. FACOAL160(ISO) (EC 6.2.1.3), no gene assigned.
- ATP + CoA + H+ + fa12 => PPi + AMP + fa12coa in the cytosol. FACOAL170(anteiso) (EC 6.2.1.3), no gene assigned.
- ATP + CoA + H+ + fa11 => PPi + AMP + fa11coa in the cytosol. FACOAL170(ISO) (EC 6.2.1.3), no gene assigned.
- H2O2 + 2 Cl- + 2 RH <=> 2 H2O + 2 RCl in the cytosol. Chloride:hydrogen-peroxide oxidoreductase (EC 1.11.1.10), no gene assigned.
- NADH + NH3 + 2-Oxo acid => H2O + NAD + alpha-Amino acid in the cytosol. rxn05778 (EC 1.4.1.1, 1.4.1.2, 1.4.1.3, 1.4.1.4, 1.4.1.5, 1.4.1.7, 1.4.1.8, 1.4.1.9, 1.4.1.10, 1.4.1.12, 1.4.1.15, 1.4.1.19, 1.4.1.20), no gene assigned.
- NADPH + NH3 + 2-Oxo acid => H2O + NADP + alpha-Amino acid in the cytosol. rxn05779 (EC 1.4.1.1, 1.4.1.2, 1.4.1.3, 1.4.1.4, 1.4.1.5, 1.4.1.7, 1.4.1.8, 1.4.1.9, 1.4.1.10, 1.4.1.12, 1.4.1.15, 1.4.1.19, 1.4.1.20), no gene assigned.
- H2O + 3-Acylpyruvate => Pyruvate + Carboxylic acid + H+ in the cytosol. 3-Acylpyruvate acylhydrolase (EC 3.7.1.5), no gene assigned.
- NADH + H+ + Ketone => NAD + Secondary alcohol in the cytosol. Secondary_alcohol:NAD+ oxidoreductase (EC 1.1.1.1), no gene assigned.
- NADPH + H+ + RCHO => NADP + 1-Alcohol in the cytosol. primary_alcohol:NADP+ oxidoreductase (EC 1.1.1.2, 1.1.1.71), no gene assigned.
- 2 S-Adenosyl-L-methionine + S + Dethiobiotin => 2 L-Methionine + BIOT + 2 5'-Deoxyadenosine in the cytosol. Dethiobiotin:sulfur sulfurtransferase (EC 2.8.1.6), no gene assigned.
- S-Adenosyl-L-methionine + Dihydroflavodoxin + [Formate C-acetyltransferase]-glycine <=> L-Methionine + 5'-Deoxyadenosine + Flavodoxin semiquinone + [Formate C-acetyltransferase]-glycin-2-yl radical in the cytosol. Formate acetyltransferase-glycine (EC 1.97.1.4), no gene assigned.
- 2 H2O + Lecithin => 2 Carboxylic acid + 2 H+ + Glycerophosphocholine in the cytosol. 2-Lysophosphatidylcholine acylhydrolase (EC 3.1.1.5), no gene assigned.
- Ornithine + 2-Oxo acid <=> H+ + L-Glutamate5-semialdehyde + L-Amino acid in the cytosol. L-Ornithine:2-oxo-acid aminotransferase (EC 2.6.1.13), no gene assigned.
- NADH + L-Glutamyl 5-phosphate <=> NAD + Phosphate + L-Glutamate5-semialdehyde in the cytosol. glutamate-5-semialdehyde dehydrogenase (EC 1.2.1.41), no gene assigned.
- H2O + Triglyceride => Carboxylic acid + H+ + 1,2-Diacyl-sn-glycerol in the cytosol. triacylglycerol acylhydrolase (EC 3.1.1.3, 3.1.1.34, 3.1.1.79), no gene assigned.
- H2O + 1,2-Diacyl-sn-glycerol => Carboxylic acid + H+ + 2-Glyceride in the cytosol. 1,2-Diacyl-sn-glycerol acylhydrolase (EC 3.1.1.3), no gene assigned.
- NADH + H+ + trans-2,3-Dehydroacyl-[acyl-carrier protein] => NAD + Acyl-[acyl-carrier protein] in the cytosol. acyl-[acyl-carrier-protein]:NAD+ oxidoreductase (EC 1.3.1.9), no gene assigned.
- NADPH + H+ + trans-2,3-Dehydroacyl-[acyl-carrier protein] => NADP + Acyl-[acyl-carrier protein] in the cytosol. Acyl-[acyl-carrier protein]:NADP+ oxidoreductase (A-specific) (EC 1.3.1.10, 1.3.1.39), no gene assigned.
- NADH + H+ + Q => NAD + QH2 in the cytosol. NADH:ubiquinone oxidoreductase (EC 1.6.5.3), no gene assigned.
- H2O + Protein tyrosine phosphate => Phosphate + H+ + Protein tyrosine in the cytosol. Protein-tyrosine-phosphate phosphohydrolase (EC 3.1.3.48), no gene assigned.
- S-Adenosyl-L-methionine + DNA adenine => S-Adenosyl-homocysteine + H+ + DNA 6-methylaminopurine in the cytosol. rxn06285 (EC 2.1.1.72), no gene assigned.
- tRNA uridine => tRNA pseudouridine in the cytosol. tRNA-uridine uracilmutase (EC 5.4.99.12), no gene assigned.
- H2O + alpha-L-Fucoside => Alcohol + L-Fucose in the cytosol. alpha-L-fucoside fucohydrolase (EC 3.2.1.51), no gene assigned.
- (R)-3-Hydroxyacyl-CoA <=> H2O + cis-2,3-Dehydroacyl-CoA in the cytosol. (3R)-3-Hydroxyacyl-CoA hydro-lyase (EC 4.2.1.17), no gene assigned.
- S-Adenosyl-L-methionine + Phospholipid olefinic fatty acid => S-Adenosyl-homocysteine + H+ + Phospholipid cyclopropane fatty acid in the cytosol. S-Adenosyl-L-methionine:unsaturated-phospholipid methyltransferase (EC 2.1.1.79), no gene assigned.
- H2O + ADP-D-ribosyl-[dinitrogen reductase] <=> ADP-D-ribose + [Dinitrogen reductase] in the cytosol. ADP-D-ribosyl-[dinitrogen reductase] ADPribosylhydrolase (EC 3.2.2.24), no gene assigned.
- H2O + GM3 => Neu5Ac + LacCer in the cytosol. rxn06394 (EC 3.2.1.18), no gene assigned.
- 5-10-Methylenetetrahydrofolate + FADH2 + tRNA UpsiC => FAD + Tetrahydrofolate + tRNA TpsiC in the cytosol. 5,10-Methylenetetrahydrofolate:tRNA-UpsiC (EC 2.1.1.74), no gene assigned.
- Base Q + tRNA guanine => H+ + Guanine + tRNA queuine in the cytosol. tRNA-guanine:queuine tRNA-ribosyltransferase (EC 2.4.2.29), no gene assigned.
- H2O + (S)-2-Haloacid <=> 2 H+ + Halide + (R)-2-Hydroxyacid in the cytosol. (S)-2-haloacid halidohydrolase (EC 3.8.1.2, 3.8.1.10), no gene assigned.
- UDP-glucose + (Glycerophosphate)n <=> UDP + alpha-D-Glucosylpoly(glycerol phosphate) in the cytosol. UDPglucose:poly(glycerol-phosphate) alpha-D-glucosyltransferase (EC 2.4.1.52), no gene assigned.
- H2O + S-(2-Hydroxyacyl)glutathione => GSH + 2-Hydroxy carboxylate in the cytosol. S-(2-Hydroxyacyl)glutathione hydrolase (EC 3.1.2.6), no gene assigned.
- 2 GSH + 2 H+ + Arsenate <=> H2O + Oxidized glutathione + Arsenite in the cytosol. arsenate reductase (EC 1.20.4.1), no gene assigned.
- S-Adenosyl-L-methionine + Protein L-isoaspartate => S-Adenosyl-homocysteine + Protein L-isoaspartate methyl ester in the cytosol. S-Adenosyl-L-methionine:protein-L-isoaspartate O-methyltransferase (EC 2.1.1.77), no gene assigned.
- H2O + N-Substituted aminoacyl-tRNA => H+ + tRNA + N-Substituted amino acid in the cytosol. Aminoacyl-tRNA aminoacylhydrolase (EC 3.1.1.29), no gene assigned.
- H2O + DGDG => Galactose + MGDG in the cytosol. Digalactosyl-diacylglycerol galactohydrolase (EC 3.2.1.22), no gene assigned.
- UDP-N-acetylglucosamine + N-Acetyl-D-glucosaminyldiphosphodolichol <=> UDP + Chitobiosyldiphosphodolichol in the cytosol. UDP-N-acetyl-D-glucosamine:N-acetyl-D-glucosaminyl diphosphodolichol (EC 2.4.1.141), no gene assigned.
- H2O + GD1a => Neu5Ac + GM1 in the cytosol. rxn06760 (EC 3.2.1.18), no gene assigned.
- H2O + GM1 => Galactose + GM2 in the cytosol. D-Galactosyl-N-acetyl-D-galactosaminyl-(N-acetylneuraminyl)-D- (EC 3.2.1.23), no gene assigned.
- H2O + GM2 => Neu5Ac + GA2 in the cytosol. rxn06752 (EC 3.2.1.18), no gene assigned.
- H2O + Cyanoglycoside => D-Glucose + Cyanohydrin in the cytosol. Cyanoglycoside glucohydrolase (EC 3.2.1.21), no gene assigned.
- cis-3-Chloro-2-propene-1-ol => 2 H+ + cis-3-Chloroallyl aldehyde in the cytosol. rxn06889 (EC 1.1.1.1), no gene assigned.
- 2 H+ + O2- + Reduced rubredoxin <=> H2O2 + Oxidized rubredoxin in the cytosol. rubredoxin:superoxide oxidoreductase (EC 1.15.1.2), no gene assigned.
- H2O + Amide => NH3 + Carboxylic acid in the cytosol. rxn07056 (EC 3.5.1.1, 3.5.1.2, 3.5.1.3, 3.5.1.4, 3.5.1.5, 3.5.1.6, 3.5.1.12, 3.5.1.19, 3.5.1.20, 3.5.1.29, 3.5.1.30, 3.5.1.35, 3.5.1.38, 3.5.1.42, 3.5.1.43, 3.5.1.44), no gene assigned.
- NH3 + Amide => H2O + H+ + Amidines in the cytosol. rxn07059 (EC 3.5.3.5, 3.5.3.6, 3.5.3.9, 3.5.3.12, 3.5.3.13), no gene assigned.
- UDPglucuronate + N-Acetyl-beta-D-galactosaminyl-(1->4)-beta-D- glucuronosylproteoglycan <=> UDP + beta-D-Glucuronosyl-(1->3)-N-acetyl-beta-D-galactosaminyl-(1->4)- beta-D-glucuronosylproteoglycan in the cytosol. alpha-D-glucuronate:N-acetyl-beta-D-galactosaminyl-(1->4)-beta-D- (EC 2.4.1.226), no gene assigned.
- H2O + (9S,10S)-10-Hydroxy-9-(phosphonooxy)octadecanoate => Phosphate + H+ + (9S,10S)-9,10-Dihydroxyoctadecanoate in the cytosol. (9S,10S)-10-hydroxy-9-(phosphonooxy)octadecanoate phosphohydrolase (EC 3.1.3.76), no gene assigned.
- 2 GTP <=> 2 PPi + cdiGMP in the cytosol. rxn07846 (EC 4.6.1.-), no gene assigned.
- NADPH + H+ + 3-oxo-cis-dodec-5-enoyl-[acyl-carrier protein] => NADP + (R)-3-hydroxy-cis-dodec-5-enoyl-[acyl-carrier protein] in the cytosol. 3-oxoacyl-[acyl-carrier-protein] reductase (n-C12:1) (EC 1.1.1.100), no gene assigned.
- NADPH + H+ + 3-oxo-cis-myristol-7-eoyl-[acyl-carrier protein] => NADP + (R)-3-hydroxy-cis-myristol-7-eoyl-[acyl-carrier protein] in the cytosol. 3-oxoacyl-[acyl-carrier-protein] reductase (n-C14:1) (EC 1.1.1.100), no gene assigned.
- NADPH + H+ + 3-oxo-cis-palm-9-eoyl-[acyl-carrier protein] => NADP + (R)-3-hydroxy-cis-palm-9-eoyl-[acyl-carrier protein] in the cytosol. 3-oxoacyl-[acyl-carrier-protein] reductase (n-C16:1) (EC 1.1.1.100), no gene assigned.
- NADPH + H+ + 3-Oxooctadecanoyl-[acyl-carrier protein] => NADP + R-3-Hydroxyoctadecanoyl-acyl-carrierprotein- in the cytosol. 3-oxoacyl-[acyl-carrier-protein] reductase (n-C18:0) (EC 1.1.1.100), no gene assigned.
- NADPH + H+ + 3-oxo-cis-vacc-11-enoyl-[acyl-carrier protein] => NADP + (R)-3-hydroxy-cis-vacc-11-enoyl-[acyl-carrier protein] in the cytosol. 3-oxoacyl-[acyl-carrier-protein] reductase (n-C18:1) (EC 1.1.1.100), no gene assigned.
- NADPH + H+ + Acetoacetyl-ACP => NADP + (R)-3-Hydroxyacyl-[acyl-carrier protein] in the cytosol. 3-oxoacyl-[acyl-carrier-protein] reductase (n-C4:0) (EC 1.1.1.100), no gene assigned.
- S-Adenosyl-L-methionine + S + Dethiobiotin => L-Methionine + H+ + BIOT + 5'-Deoxyadenosine in the cytosol. Biotin synthase (EC 2.8.1.6), no gene assigned.
- 2 S-Adenosyl-L-methionine + phosphatidylethanolamine dihexadec-9enoyl => 2 S-Adenosyl-homocysteine + 3 H+ + cyclopropane phosphatidylethanolamine dihexadec-9,10-cyclo-anoyl in the cytosol. cyclopropane fatty acid synthase (Phosphatidylethanolamine, n-C16:0) (EC 2.1.1.79), no gene assigned.
- 2 S-Adenosyl-L-methionine + phosphatidylethanolamine dioctadec-11-enoyl => 2 S-Adenosyl-homocysteine + 3 H+ + cyclopropane phosphatidylethanolamine dioctadec-11,12-cyclo-anoyl in the cytosol. cyclopropane fatty acid synthase (Phosphatidylethanolamine, n-C18:0) (EC 2.1.1.79), no gene assigned.